KBase model GCF_001308145.2: D-Glutamine and D-glutamate metabolism
Organism: Weissella cibaria
3 reactions and 3 genes.
The model file names no subsystems; reactions are grouped by the subsystem or pathway that their identifiers have in BiGG, VMH, KEGG or MetaCyc, so a group may be only a fragment of its pathway.

- ATP + L-Alanine + UDP-MurNAc -> ADP + Phosphate + H+ + UDP-N-acetylmuramoyl-L-alanine in the cytosol. UDP-N-acetylmuramate:L-alanine ligase (ADP-forming) (EC 6.3.2.8), encoded by AO080_RS08060.
- ATP + D-Glutamate + UDP-N-acetylmuramoyl-L-alanine -> ADP + Phosphate + H+ + UDP-N-acetylmuramoyl-L-alanyl-D-glutamate in the cytosol. UDP-N-acetylmuramoyl-L-alanine:D-glutamate ligase(ADP-forming) (EC 6.3.2.9), encoded by AO080_RS05690.
- L-Glutamate <-> D-Glutamate in the cytosol. glutamate racemase (EC 5.1.1.3), encoded by AO080_RS07400.

Genes: AO080_RS08060, AO080_RS05690, AO080_RS07400